succinate to cytochrome bo oxidase electron transfer in Isoalcanivorax pacificus
Subsystem of Alcanivorax-pacificus (paromita98/RECONSTRUCTION-OF-GENOME-SCALE-METABOLIC-MODEL), a genome-scale metabolic model of Isoalcanivorax pacificus. It holds 6 reactions and 2 genes.

- Fumarate + Menaquinol 8 → Succinate + Menaquinone 8 in the cytosol. fumarate reductase (EC 1.3.5.1), encoded by NZ_CP004387_1_1780771_1782543 or NZ_CP004387_1_1782562_1783269.
- Succinate + Ubiquinone-8 → Fumarate + Ubiquinol-8 in the cytosol. fumarate reductase complex (i.e. FRD, involved in anaerobic respiration, repressed in aerobic respiration) (EC 1.3.5.1), encoded by NZ_CP004387_1_1780771_1782543 or NZ_CP004387_1_1782562_1783269.
- Fumarate + 2-Demethylmenaquinol 8 → Succinate + 2-Demethylmenaquinone 8 in the cytosol. fumarate reductase (EC 1.3.5.1), encoded by NZ_CP004387_1_1780771_1782543 or NZ_CP004387_1_1782562_1783269.
- Succinate + Ubiquinone-6 → Fumarate + Ubiquinol-6 in the cytosol. Succinic dehydrogenase (EC 1.3.5.1), encoded by NZ_CP004387_1_1780771_1782543 or NZ_CP004387_1_1782562_1783269.
- Fumarate [cytosol] + mql7 [extracellular space] ⇌ Succinate [cytosol] + Menaquinone 7 [extracellular space]. succinate dehydrogenase (menaquinol 7:0 proton) (EC 1.3.5.1), encoded by NZ_CP004387_1_1780771_1782543 or NZ_CP004387_1_1782562_1783269.
- Fumarate [cytosol] + methymenaquinol 7 [extracellular space] → Succinate [cytosol] + methylmenaquinone 7 [extracellular space]. succinate dehydrogenase (methylmenaquinol 7: 0proton) (EC 1.3.5.1), encoded by NZ_CP004387_1_1780771_1782543 or NZ_CP004387_1_1782562_1783269.